One subsystem of 1549855.20 (emmamglass/ProbioticsAndWomensHealth), a genome-scale metabolic model of Haematospirillum jordaniae: 19 reactions and 2 genes.
The model file names no subsystems; reactions are grouped by the subsystem or pathway that their identifiers have in BiGG, VMH, KEGG or MetaCyc, so a group may be only a fragment of its pathway.
The model names genes by KEGG entries, such as hjo:AY555_03180. These are probably homologs, not this organism's own genes.

1. glutathione-S-transferase, EC 2.5.1.18
   2,3-Epoxyaflatoxin B1 + GSH ⇌ Aflatoxin B1exo-8,9-epoxide-GSH  (cytosol)
   Genes: hjo:AY555_03180 or syr:SynRCC307_0797

2. 1,1-Dichloroethylene-Epoxide:Glutathione S-(Chloroepoxyethyl)Transferase [2-(S-Glutathionyl)Acetyl-Chloride-Forming], EC 2.5.1.18
   2,2-Dichlorooxirane + GSH ⇌ 2-(S-Glutathionyl)acetyl chloride + H+ + Cl-  (cytosol)
   Genes: hjo:AY555_03180 or syr:SynRCC307_0797

3. Trichloroethene:Glutathione S-(1,2-Dichlorovinyl)Transferase, EC 2.5.1.18
   TCE + GSH ⇌ DCVG + H+ + Cl-  (cytosol)
   Genes: hjo:AY555_03180 or syr:SynRCC307_0797

4. 2-(S-Glutathionyl)Acetyl-Chloride:Glutathione 2-(S-Glutathionyl)Acetyltransferase, EC 2.5.1.18
   GSH + 2-(S-Glutathionyl)acetyl chloride ⇌ 2-(S-Glutathionyl)acetyl glutathione + H+ + Cl-  (cytosol)
   Genes: hjo:AY555_03180 or syr:SynRCC307_0797

5. Chloroacetyl-Chloride:Glutathione S-Chloroacetyltransferase, EC 2.5.1.18
   Chloroacetyl chloride + GSH ⇌ S-(2-Chloroacetyl)glutathione + H+ + Cl-  (cytosol)
   Genes: hjo:AY555_03180 or syr:SynRCC307_0797

6. 1-Nitro-5-Hydroxy-6-Glutathionyl-5,6-Dihydronaphthalene Glutathione-Lyase (Epoxide-Forming), EC 2.5.1.18
   1-Nitronaphthalene-5,6-oxide + GSH ⇌ 1-Nitro-5-hydroxy-6-glutathionyl-5,6-dihydronaphthalene  (cytosol)
   Genes: hjo:AY555_03180 or syr:SynRCC307_0797

7. 1-Nitro-7-Hydroxy-8-Glutathionyl-7,8-Dihydronaphthalene Glutathione-Lyase (Epoxide-Forming), EC 2.5.1.18
   1-Nitronaphthalene-7,8-oxide + GSH ⇌ 1-Nitro-7-hydroxy-8-glutathionyl-7,8-dihydronaphthalene  (cytosol)
   Genes: hjo:AY555_03180 or syr:SynRCC307_0797

8. 2,3-Dihydro-2-S-Glutathionyl-3-Hydroxy Bromobenzene Glutathione-Lyase (Epoxide-Forming), EC 2.5.1.18
   Bromobenzene-2,3-oxide + GSH ⇌ 2,3-Dihydro-2-S-glutathionyl-3-hydroxy bromobenzene  (cytosol)
   Genes: hjo:AY555_03180 or syr:SynRCC307_0797

9. 7,8-dihydro-7-hydroxy-8-S-glutathionyl-benzo[a]pyrene hydrolase, EC 2.5.1.18
   Benzo[a]pyrene-cis-7,8-dihydrodiol + GSH ⇌ 7,8-Dihydro-7-hydroxy-8-S-glutathionyl-benzo[a]pyrene + H2O  (cytosol)
   Genes: hjo:AY555_03180 or syr:SynRCC307_0797

10. (1S)-Hydroxy-(2S)-Glutathionyl-1,2-Dihydronaphthalene Glutathione-Lyase (Epoxide-Forming), EC 2.5.1.18
   (1S,2R)-Naphthalene epoxide + GSH ⇌ (1S)-Hydroxy-(2S)-glutathionyl-1,2-dihydronaphthalene  (cytosol)
   Genes: hjo:AY555_03180 or syr:SynRCC307_0797

11. S-(2,2-Dichloro-1-Hydroxy)Ethyl-Glutathione 2,2-Dichloroacetaldehyde-Lyase (Glutathione-Forming), EC 2.5.1.18
   2,2-Dichloroacetaldehyde + GSH ⇌ S-(2,2-Dichloro-1-hydroxy)ethyl glutathione  (cytosol)
   Genes: hjo:AY555_03180 or syr:SynRCC307_0797

12. 4,5-Dihydro-4-Hydroxy-5-S-Glutathionyl-Benzo[A]Pyrene Glutathione-Lyase (Epoxide-Forming), EC 2.5.1.18
   Benzo[a]pyrene-4,5-oxide + GSH ⇌ 4,5-Dihydro-4-hydroxy-5-S-glutathionyl-benzo[a]pyrene  (cytosol)
   Genes: hjo:AY555_03180 or syr:SynRCC307_0797

13. 2-Bromoacetaldehyde:Glutathione S-(Formylmethyl)Transferase, EC 2.5.1.18
   2-Bromoacetaldehyde + GSH ⇌ HBr + S-(Formylmethyl)glutathione + H+  (cytosol)
   Genes: hjo:AY555_03180 or syr:SynRCC307_0797

14. 1,2-Dibromoethane:Glutathione Ethylenetransferase, EC 2.5.1.18
   1,2-Dibromoethane + GSH ⇌ Glutathione episulfonium ion + H+ + 2 HBr  (cytosol)
   Genes: hjo:AY555_03180 or syr:SynRCC307_0797

15. (1R)-Glutathionyl-(2R)-Hydroxy-1,2-Dihydronaphthalene Glutathione-Lyase (Epoxide-Forming), EC 2.5.1.18
   GSH + (1S,2R)-Naphthalene epoxide ⇌ (1R)-Glutathionyl-(2R)-hydroxy-1,2-dihydronaphthalene  (cytosol)
   Genes: hjo:AY555_03180 or syr:SynRCC307_0797

16. 3,4-Dihydro-3-Hydroxy-4-S-Glutathionyl Bromobenzene Glutathione-Lyase (Epoxide-Forming), EC 2.5.1.18
   Bromobenzene-3,4-oxide + GSH ⇌ 3,4-Dihydro-3-hydroxy-4-S-glutathionyl bromobenzene  (cytosol)
   Genes: hjo:AY555_03180 or syr:SynRCC307_0797

17. 1-Nitro-5-Glutathionyl-6-Hydroxy-5,6-Dihydronaphthalene Glutathione-Lyase (Epoxide-Forming), EC 2.5.1.18
   GSH + 1-Nitronaphthalene-5,6-oxide ⇌ 1-Nitro-5-glutathionyl-6-hydroxy-5,6-dihydronaphthalene  (cytosol)
   Genes: hjo:AY555_03180 or syr:SynRCC307_0797

18. (1R)-Hydroxy-(2R)-Glutathionyl-1,2-Dihydronaphthalene Glutathione-Lyase (Epoxide-Forming), EC 2.5.1.18
   (1R,2S)-Naphthalene epoxide + GSH ⇌ (1R)-Hydroxy-(2R)-glutathionyl-1,2-dihydronaphthalene  (cytosol)
   Genes: hjo:AY555_03180 or syr:SynRCC307_0797

19. 1-Nitro-7-Glutathionyl-8-Hydroxy-7,8-Dihydronaphthalene Glutathione-Lyase (Epoxide-Forming), EC 2.5.1.18
   GSH + 1-Nitronaphthalene-7,8-oxide ⇌ 1-Nitro-7-glutathionyl-8-hydroxy-7,8-dihydronaphthalene  (cytosol)
   Genes: hjo:AY555_03180 or syr:SynRCC307_0797

Subsystem: Metabolism of xenobiotics by cytochrome P450